EMBL GEMs Corynebacterium variabile NRRL B 4201: Redox Metabolism
Organism: Corynebacterium variabile NRRL B 4201
7 reactions and 11 genes.
The model file names no subsystems; reactions are grouped by the subsystem or pathway that their identifiers have in BiGG, VMH, KEGG or MetaCyc, so a group may be only a fragment of its pathway.

1. BMNMSHS
   Mycothiol (reduced) + Bimane => 2 H+ + Bimane conjugated mycothiol (mtb)  (cytosol)

2. Cys-1D-myo-inositol 2-deoxy-D-glucopyranoside synthase
   ATP + L-Cysteine + 1D-myo-inositol 2-deoxy-D-glucopyranoside => AMP + 2 H+ + Diphosphate + Cys-1D-myo-inositol 2-deoxy-D-glucopyranoside  (cytosol)
   Genes: WP_043415516.1

3. CYTBD2
   2 H+ [cytosol] + Menaquinol 8 [cytosol] + 0.5 O2 [cytosol] => H2O [cytosol] + Menaquinone 8 [cytosol] + 2 H+ [extracellular space]
   Genes: WP_030200592.1 and WP_030200596.1 and WP_052358730.1 and WP_081920575.1

4. MYCTR
   Nicotinamide adenine dinucleotide phosphate + 2 Mycothiol (reduced) <=> H+ + Nicotinamide adenine dinucleotide phosphate - reduced + Mycothiol (oxidized - dimer)  (cytosol)
   Genes: WP_030194745.1

5. MYCTR2
   Oxidized glutathione + 2 Mycothiol (reduced) <=> 2 Reduced glutathione + Mycothiol (oxidized - dimer)  (cytosol)
   Genes: WP_030194745.1

6. Peroxidase (multiple substrates), EC 1.11.1.7
   Hydrogen peroxide + Methanol => Formaldehyde + 2 H2O  (cytosol)
   Genes: WP_030194608.1

7. Aldehyde dehydrogenase  formaldehyde  NAD, EC 1.2.1.46
   Formaldehyde + H2O + Nicotinamide adenine dinucleotide => Formate + 2 H+ + Nicotinamide adenine dinucleotide - reduced  (cytosol)
   Genes: WP_030198125.1 or WP_030199075.1 or WP_030199724.1 or WP_030203203.1